L-pyrrolysine biosynthesis in Bilophila wadsworthia ATCC 49260
Subsystem of Generated by homology with MetaCyc database (JunGeng/Microbiota-D3), a genome-scale metabolic model of Bilophila wadsworthia ATCC 49260. It holds 3 reactions and 3 genes.

1. (2R,3R)-3-methylornithine synthase (RXN-13074), EC 5.4.99.58
   L-lysine => (3R)-3-methyl-D-ornithine  (system)
   Genes: WP_029436771.1
   Evidence: PMID 21455182, 22095926
   Rhea 32760

2. (2R,3R)-3-methylornithyl-N6-lysine synthase (RXN-13080)
   ATP + (3R)-3-methyl-D-ornithine + L-lysine => ADP + (2R,3R)-3-methylornithinyl-N6-lysine + H+ + phosphate  (system)
   Genes: WP_029436772.1
   Evidence: PMID 21550296, 21455182, 21525873
   Rhea 32764

3. pyrrolysine synthase (RXN-13084)
   (2R,3R)-3-methylornithinyl-N6-lysine + NAD+ => ammonium + L-pyrrolysine + NADH + 2 H+  (system)
   Genes: WP_029436773.1